Biotin metabolism in Verrucosispora maris (strain AB-18-032)
Subsystem of Path2Models BMID000000140965, a genome-scale metabolic model of Verrucosispora maris (strain AB-18-032). It holds 16 reactions and 21 genes.
The model assigns no subsystems; reactions are grouped by the KEGG pathway of their KEGG reaction, so a group may be only a fragment of its pathway. Arrows are two-way because the pipeline did not curate directions.

1. Biotinyl-5'-AMP:apo-[carboxylase] ligase (AMP-forming), EC 6.3.4.10, 6.3.4.11, 6.3.4.15, 6.3.4.9
   H(+) + AMP + Holo-[carboxylase] <-> biotinyl-5'-AMP + Apo-[carboxylase]  (intracellular)
   Genes: VAB18032_08945

2. biotin:CoA ligase (AMP-forming), EC 6.2.1.11, 6.3.4.10, 6.3.4.11, 6.3.4.15, 6.3.4.9
   H(+) + ATP + biotin <-> diphosphate(3-) + biotinyl-5'-AMP  (intracellular)
   Genes: VAB18032_08945

3. 6-Carboxyhyxanoate:CoA ligase (AMP-forming), EC 6.2.1.14
   diphosphate(3-) + AMP + pimeloyl-CoA(5-) <-> CoA + pimelate(2-) + ATP  (intracellular)
   Genes: MetaCyc_GI1P_1708_MONOMER

4. dethiobiotin:sulfur sulfurtransferase, EC 2.8.1.6
   2 H(+) + dethiobiotin(1-) + 2 S-adenosyl-L-methionine + 2 e(-) + a sulfur acceptor <-> biotin + 2 5'-deoxyadenosine + 2 L-methionine zwitterion  (intracellular)
   Genes: VAB18032_12990

5. 7,8-Diaminononanoate:carbon-dioxide cyclo-ligase, EC 6.3.3.3
   3 H(+) + dethiobiotin(1-) + ADP + phosphate <-> 7,8-diaminononanoate cation + CO(2) + ATP  (intracellular)
   Genes: VAB18032_13000 or MetaCyc_GI1P_1709_MONOMER

6. 6-Carboxyhexanoyl-CoA:L-alanine C-carboxyhexanoyltransferase (decarboxylating), EC 2.3.1.47
   H(+) + L-alanine zwitterion + pimeloyl-CoA(5-) <-> 8-amino-7-oxononanoic acid zwitterion + CoA + CO(2)  (intracellular)
   Genes: VAB18032_12995 or MetaCyc_GI1P_1708_MONOMER

7. S-Adenosyl-L-methionine:8-amino-7-oxononanoate aminotransferase, EC 2.6.1.62
   8-amino-7-oxononanoic acid zwitterion + S-adenosyl-L-methionine <-> 7,8-diaminononanoate cation + S-adenosyl-4-methylthio-2-oxobutanoate  (intracellular)
   Genes: VAB18032_15010 or MetaCyc_GI1P_2115_MONOMER

8. RXN-11484.c, EC 2.3.1.47
   8-amino-7-oxononanoic acid zwitterion + CO(2) + holo-[acyl-carrier protein] <-> Pimelyl-[acyl-carrier protein] + L-alanine zwitterion  (intracellular)
   Genes: VAB18032_12995

9. glutaryl-[acp]-methyl-ester:malonyl-[acyl-carrier protein] C-acyltransferase (decarboxylating), EC 2.3.1.179, 2.3.1.41
   CO(2) + holo-[acyl-carrier protein] + 3-Ketopimeloyl-[acp] methyl ester <-> carboxyacetyl-[acyl-carrier protein] + Glutaryl-[acp] methyl ester  (intracellular)
   Genes: VAB18032_07160 or VAB18032_27796

10. glutaryl-[acp]-methyl-ester:NADP+ oxidoreductase, EC 1.3.1.10
   H(+) + NADPH + Enoylglutaryl-[acp] methyl ester <-> NADP(+) + Glutaryl-[acp] methyl ester  (intracellular)
   Genes: VAB18032_25645

11. 3-hydroxyglutaryl-[acp]-methyl-ester:NADP+ oxidoreductase, EC 1.1.1.100
   H(+) + NADPH + 3-Ketoglutaryl-[acp] methyl ester <-> NADP(+) + 3-Hydroxyglutaryl-[acp] methyl ester  (intracellular)
   Genes: VAB18032_01485 or VAB18032_05310 or VAB18032_07140 or VAB18032_08160 or VAB18032_13785 or VAB18032_25650 or VAB18032_25855 or VAB18032_29801

12. 3-hydroxyglutaryl-[acp]-methyl-ester hydro-lyase, EC 4.2.1.59
   H2O + Enoylglutaryl-[acp] methyl ester <-> 3-Hydroxyglutaryl-[acp] methyl ester  (intracellular)
   Genes: VAB18032_07145 or VAB18032_07150

13. 3-hydroxypimeloyl-[acp]-methyl-ester:NADP+ oxidoreductase, EC 1.1.1.100
   H(+) + NADPH + 3-Ketopimeloyl-[acp] methyl ester <-> NADP(+) + 3-Hydroxypimeloyl-[acp] methyl ester  (intracellular)
   Genes: VAB18032_01485 or VAB18032_05310 or VAB18032_07140 or VAB18032_08160 or VAB18032_13785 or VAB18032_25650 or VAB18032_25855 or VAB18032_29801

14. 3-hydroxypimeloyl-[acp]-methyl-ester hydro-lyase, EC 4.2.1.59
   H2O + Enoylpimeloyl-[acp] methyl ester <-> 3-Hydroxypimeloyl-[acp] methyl ester  (intracellular)
   Genes: VAB18032_07145 or VAB18032_07150

15. pimelyl-[acyl-carrier protein]-methyl-ester:NADP+ oxidoreductase, EC 1.3.1.10
   H(+) + NADPH + Enoylpimeloyl-[acp] methyl ester <-> Pimelyl-[acyl-carrier protein] methyl ester + NADP(+)  (intracellular)
   Genes: VAB18032_25645

16. malonyl-[acyl-carrier protein]-methyl-ester:malonyl-[acyl-carrier protein] C-acyltransferase, EC 2.3.1.179, 2.3.1.41
   CO(2) + holo-[acyl-carrier protein] + 3-Ketoglutaryl-[acp] methyl ester <-> carboxyacetyl-[acyl-carrier protein] + Malonyl-[acp] methyl ester  (intracellular)
   Genes: VAB18032_07160 or VAB18032_27796